Subdoligranulum_variabile_DSM_15176_kbase_refined (hzauzqy/Exogenous-Nutrients): Glyoxylate and dicarboxylate metabolism
Organism: Subdoligranulum variabile DSM 15176
7 reactions and 10 genes.

1. Glyoxylate Oxidase (GLXO1)
   glyoxylate + H2O + NAD+ => 2 H+ + NADH + oxalate(2-)  (cytosol)
   Genes: Subdoligranulum_variabile_DSM_15176.fna_assembly.RAST.CDS.3125

2. lacaldehyde reductase (S-propane-1,2-diol forming) (LCARS), EC 1.1.1.77
   H+ + (S)-lactaldehyde + NADH <=> (S)-propane-1,2-diol + NAD+  (cytosol)
   Genes: Subdoligranulum_variabile_DSM_15176.fna_assembly.RAST.CDS.1632

3. Phosphoglycolate Phosphatase (PGLYCP), EC 3.1.3.18
   2-phosphonatoglycolate(3-) + H2O => glycolate + phosphate  (cytosol)
   Genes: Subdoligranulum_variabile_DSM_15176.fna_assembly.RAST.CDS.208 or Subdoligranulum_variabile_DSM_15176.fna_assembly.RAST.CDS.2055

4. L(+)-tartrate dehydratase (TARTD), EC 4.2.1.32
   L-tartrate => H2O + Oxaloacetate  (cytosol)
   Genes: Subdoligranulum_variabile_DSM_15176.fna_assembly.RAST.CDS.2336 or Subdoligranulum_variabile_DSM_15176.fna_assembly.RAST.CDS.2338

5. tartronate semialdehyde reductase irreversible (TRSAR)
   2-Hydroxy-3-oxopropanoate + H+ + NADH => D-glycerate + NAD+  (cytosol)
   Genes: Subdoligranulum_variabile_DSM_15176.fna_assembly.RAST.CDS.935 or Subdoligranulum_variabile_DSM_15176.fna_assembly.RAST.CDS.939

6. Glycerate Kinase (GLYCK2), EC 2.7.1.165, 2.7.1.31
   ATP + D-glycerate => D-Glycerate 2-phosphate + ADP + H+  (cytosol)
   Genes: Subdoligranulum_variabile_DSM_15176.fna_assembly.RAST.CDS.937 or Subdoligranulum_variabile_DSM_15176.fna_assembly.RAST.CDS.1035

7. tartronate semialdehyde reductase, NADP (TRSARry)
   2-Hydroxy-3-oxopropanoate + H+ + NADPH <=> D-glycerate + NADP+  (cytosol)
   Genes: Subdoligranulum_variabile_DSM_15176.fna_assembly.RAST.CDS.935 or Subdoligranulum_variabile_DSM_15176.fna_assembly.RAST.CDS.939